Exchange/demand reaction in Prevotella denticola F0289
Subsystem of AGORA 1.03 Prevotella denticola F0289, a genome-scale metabolic model of Prevotella denticola F0289. It holds 121 reactions and 102 genes.

1. Demand for ATP, Cytosolic (DM_atp_c_)
   ATP + H2O => ADP + H+ + phosphate  (cytosol)
   Genes: g.3366.peg.1521

2. DNA replication (dreplication)
   => DNA replication  (cytosol)
   Genes: (g.3366.peg.180) and (g.3366.peg.301) and (g.3366.peg.1129) and (g.3366.peg.182) and (g.3366.peg.2264 or g.3366.peg.1681) and (g.3366.peg.1676) and (g.3366.peg.1854) and (g.3366.peg.2419) and (g.3366.peg.2462) and (g.3366.peg.959) and (g.3366.peg.432) and (g.3366.peg.1350) and (g.3366.peg.2268) and (g.3366.peg.2088) and (g.3366.peg.1980 or g.3366.peg.1934 or g.3366.peg.260) and (g.3366.peg.947)

3. Protein biosynthesis (pbiosynthesis)
   => Protein biosynthesis  (cytosol)
   Genes: (g.3366.peg.1269) and (g.3366.peg.2249) and (g.3366.peg.2032) and (g.3366.peg.340) and (g.3366.peg.1452) and (g.3366.peg.1245) and (g.3366.peg.2351) and (g.3366.peg.1132) and (g.3366.peg.2114) and (g.3366.peg.1358) and (g.3366.peg.1430) and (g.3366.peg.2190) and (g.3366.peg.2236) and (g.3366.peg.2440) and (g.3366.peg.1890) and (g.3366.peg.181) and (g.3366.peg.2208) and (g.3366.peg.622) and (g.3366.peg.2214) and (g.3366.peg.2115) and (g.3366.peg.1756) and (g.3366.peg.1285) and (g.3366.peg.594) and (g.3366.peg.41) and (g.3366.peg.2011) and (g.3366.peg.2478) and (g.3366.peg.2135) and (g.3366.peg.1493) and (g.3366.peg.2384) and (g.3366.peg.2227) and (g.3366.peg.2308) and (g.3366.peg.2233) and (g.3366.peg.2234) and (g.3366.peg.2429) and (g.3366.peg.2104) and (g.3366.peg.1638) and (g.3366.peg.2139) and (g.3366.peg.2059) and (g.3366.peg.1836) and (g.3366.peg.1236) and (g.3366.peg.1179) and (g.3366.peg.1282) and (g.3366.peg.2057) and (g.3366.peg.682) and (g.3366.peg.2133) and (g.3366.peg.2459) and (g.3366.peg.1424) and (g.3366.peg.2522) and (g.3366.peg.2042) and (g.3366.peg.2246) and (g.3366.peg.1707) and (g.3366.peg.567) and (g.3366.peg.349) and (g.3366.peg.2509) and (g.3366.peg.2103) and (g.3366.peg.2168) and (g.3366.peg.997) and (g.3366.peg.1645) and (g.3366.peg.689) and (g.3366.peg.2080) and (g.3366.peg.2116) and (g.3366.peg.2062) and (g.3366.peg.2013) and (g.3366.peg.2495) and (g.3366.peg.1215) and (g.3366.peg.2482) and (g.3366.peg.867) and (g.3366.peg.2488) and (g.3366.peg.84) and (g.3366.peg.2487)

4. RNA transcription (rtranscription)
   => RNA transcription  (cytosol)
   Genes: (g.3366.peg.304) and (g.3366.peg.2395) and (g.3366.peg.1460) and (g.3366.peg.2074) and (g.3366.peg.2499) and (g.3366.peg.2434) and (g.3366.peg.1566) and (g.3366.peg.296) and (g.3366.peg.843) and (g.3366.peg.1453 or g.3366.peg.933 or g.3366.peg.926)

Boundary reactions, cytosol, leaves the system: 5-Methylthio-D-ribose; L-homocysteine.

Boundary reactions, cytosol, both ways: 4,5-dihydroxy-2,3-pentanedione; Produced biomass.

Boundary reactions, extracellular space, both ways: meso-2,6-Diaminoheptanedioate; 2-Demethylmenaquinone 8; 2-Oxobutanoate; 4-Aminobenzoate; 4-hydroxybenzoate; Tyr-194 of apo-glycogenin protein (primer for glycogen synthesis); acetate; acetaldehyde; Adenine; Adenosine; Adenosylcobalamin; L-alanine; AMP; L-argininium(1+); L-asparagine; L-aspartate(1-); calcium(2+); Cob(I)alamin; Cob(II)alamin; Cadmium; L-cysteinylglycine; chorismate; N,N-diacetylchitobiose; Chloride; carbon dioxide; Co2+; chromate; cytosine; Cu2+; Cytidine; 2-deoxyadenosine; Deoxycytidine; Deoxyguanosine; Deoxyinosine; Deoxyuridine; Fe2+; Fe3+; Folate; Formate; D-Fructose; glycolaldehyde; D-glucose; L-glutamine; Glycerol; glycogen, structure 2 (glycogenin-1,6-{7[1,4-Glc], 4[1,4-Glc]}); glycogen, structure 4 (glycogenin-1,6-{2[1,4-Glc], [1,4-Glc]}); glycogen, structure 5 (glycogenin-2[1,4-Glc]); Guanosine; Oxidized glutathione; Guanine; proton; Water; Hydrogen sulfide; Hg2+; L-histidine; Hypoxanthine; L-isoleucine; Inosine; Chicory inulin, 30 monosaccharide units (29 fru, 1 glc) on average; Isobutyrate, 2-Methylpropanoate; Isocaproate; Isovalerate, 3-Methylbutanoate; potassium; (R)-lactate; Lactose; L-leucine; L-lysinium(1+); Maltose; D-Mannose; L-methionine; magnesium; Mn2+; Menaquinone 8; Nitrogen; Nitrous oxide; Sodium; Nicotinate; Ammonium; O2; octadecanoate (n-C18:0); octadecenoate (n-C18:1); Ornithine; Lead; L-phenylalanine; Protoheme; hydrogenphosphate; (R)-Pantothenate; propionate; L-proline; Pyridoxamine; Pyridoxal; Pyridoxine; Ubiquinone-8; Raffinose; Riboflavin; L-serine; Siroheme; sulfate; Spermidine; starch, structure 1 (1,6-{7[1,4-Glc], 4[1,4-Glc]}); starch, structure 2 (1,6-{2[1,4-Glc], [1,4-Glc]}); Succinate; Sucrose; Thiamin; L-threonine; Thymidine; L-tryptophan; thiosulfate(2-); tetradecanoate (n-C14:0); uracil; Uridine; L-valine; Zinc.